One subsystem of AGORA2 Escherichia coli XH140A, a genome-scale metabolic model of Escherichia coli XH140A, version 2.01: 11 reactions and 13 genes.

- 2 Acetyl-CoA <=> Acetoacetyl-CoA + CoA in the cytosol. Acetyl Coenzyme A C-Acetyltransferase (EC 2.3.1.9), encoded by (IAE_RS11340 or IAE_RS02470 or IAE_RS09255) or (IAE_RS09255 or IAE_RS11340 or IAE_RS02470 or IAE_RS10155).
- chorismate + L-glutamine => anthranilate + L-glutamate + H+ + Pyruvate in the cytosol. anthranilate synthase (EC 4.1.3.27), encoded by 1068608.3.1074_2_5.peg or 1068608.3.1075_1.peg.
- anthranilate + 5-Phospho-alpha-D-ribose 1-diphosphate => Diphosphate + N-(5-Phospho-D-ribosyl)anthranilate in the cytosol. anthranilate phosphoribosyltransferase (EC 2.4.2.18), encoded by 1068608.3.1074_2_5.peg.
- N-(5-Phospho-D-ribosyl)anthranilate <=> 1-(2-Carboxyphenylamino)-1-deoxy-D-ribulose 5-phosphate in the cytosol. phosphoribosylanthranilate isomerase (EC 5.3.1.24), encoded by 1068608.3.1073_9_6.peg.
- 1-(2-Carboxyphenylamino)-1-deoxy-D-ribulose 5-phosphate + H+ => C-(3-Indolyl)-glycerol 3-phosphate + CO2 + H2O in the cytosol. indole-3-glycerol-phosphate synthase (EC 4.1.1.48), encoded by 1068608.3.1073_9_6.peg.
- C-(3-Indolyl)-glycerol 3-phosphate + L-serine => Glyceraldehyde 3-phosphate + H2O + L-tryptophan in the cytosol. tryptophan synthase (indoleglycerol phosphate) (EC 4.2.1.20), encoded by 1068608.3.1070_10.peg or 1068608.3.1071_10.peg or 1068608.3.1072_11.peg.
- C-(3-Indolyl)-glycerol 3-phosphate <=> Glyceraldehyde 3-phosphate + Indole in the cytosol. (1S,2R)-1-C-(indol-3-yl)glycerol 3-phosphate (EC 4.2.1.20), encoded by unknown gene and IAE_RS15435.
- Indole + L-serine => H2O + L-tryptophan in the cytosol. tryptophan synthase (indole) (EC 4.2.1.122, 4.2.1.20), encoded by IAE_RS15435 and unknown gene.
- O2 + L-tryptophan => CO2 + H2O + Indole-3-acetamide in the cytosol. Tryptophan 2-monooxygenase (EC 1.13.12.3), no gene assigned.
- H2O + L-tryptophan => Indole + Ammonium + Pyruvate in the cytosol. Tryptophanase (L-tryptophan) irreversible, no gene assigned.
- chorismate + Ammonium => anthranilate + H2O + H+ + Pyruvate in the cytosol. anthranilate synthase 2 (EC 4.1.3.27), encoded by IAE_RS15420 and IAE_RS15425.

Subsystem: Tryptophan metabolism